Pathway: Homologous recombination - Streptococcus pneumoniae TCH8431/19A (serotype 19A)
KEGG pathway snc03440
Organism: Streptococcus pneumoniae TCH8431/19A (serotype 19A) (Prokaryotes > Bacteria > Bacilli > Streptococcus)
The steps and any description are KEGG's general ones. This genome's genes are matched to them by orthology.
Only part of this genome's gene assignments is listed here.
Class: Genetic Information Processing > Replication and repair

Homologous recombination (HR) is essential for the accurate repair of DNA double-strand breaks (DSBs), potentially lethal lesions. HR takes place in the late S-G2 phase of the cell cycle and involves the generation of a single-stranded region of DNA, followed by strand invasion, formation of a Holliday junction, DNA synthesis using the intact strand as a template, branch migration and resolution. It is investigated that RecA/Rad51 family proteins play a central role. The breast cancer susceptibility protein Brca2 and the RecQ helicase BLM (Bloom syndrome mutated) are tumor suppressors that maintain genome integrity, at least in part, through HR.

[Genes]
* pnp (HMPREF0837_10881): polyribonucleotide nucleotidyltransferase [K00962; EC 2.7.7.8]
* dnaB (HMPREF0837_10216): replicative DNA helicase [K02314; EC 5.6.2.3]
* dnaG (HMPREF0837_11414): DNA primase [K02316; EC 2.7.7.101]
* polA (HMPREF0837_10319): DNA-directed DNA polymerase [K02335; EC 2.7.7.7]
* dnaE (HMPREF0837_11595): DNA polymerase III, alpha subunit [K02337; EC 2.7.7.7]
* dnaN (HMPREF0837_10256): DNA polymerase III, beta subunit [K02338; EC 2.7.7.7]
* holA (HMPREF0837_11047): DNA polymerase III, delta subunit [K02340; EC 2.7.7.7]
* holB (HMPREF0837_11550): DNA polymerase III, delta' subunit [K02341; EC 2.7.7.7]
* HMPREF0837_11495: DNA polymerase III, epsilon subunit [K02342; EC 2.7.7.7]
* dnaX (HMPREF0837_11627): DNA polymerase III, subunit gamma and tau [K02343; EC 2.7.7.7]
* ruvA (HMPREF0837_10479): holliday junction DNA helicase RuvA [K03550]
* ruvB (HMPREF0837_10574): Holliday junction DNA helicase RuvB [K03551; EC 5.6.2.4]
* recA (HMPREF0837_12183): recombination protein RecA [K03553]
* recX (HMPREF0837_12133): regulatory protein [K03565]
* HMPREF0837_10693: helicase, RecD\/TraA family [K03581; EC 3.1.11.5]
* recO (HMPREF0837_10324): DNA repair protein RecO (recombination protein O) [K03584]
* recF (HMPREF0837_10241): DNA replication and repair protein RecF [K03629]
* recN (HMPREF0837_11297): DNA repair protein RecN (Recombination protein N) [K03631]
* HMPREF0837_10487: divergent AAA domain protein [K03655; EC 5.6.2.4]
* recG (HMPREF0837_11939): ATP-dependent DNA helicase RecG [K03655; EC 5.6.2.4]
* pcrA (HMPREF0837_11395): ATP-dependent DNA helicase PcrA [K03657; EC 5.6.2.4]
* recU (HMPREF0837_10667): recombination protein U [K03700]
* polC (HMPREF0837_10589): DNA polymerase III, alpha subunit, Gram-positive type [K03763; EC 2.7.7.7]
* priA (HMPREF0837_11980): primosomal protein N' [K04066; EC 5.6.2.4]
* recR (HMPREF0837_11914): recombination protein RecR [K06187]
* recJ (HMPREF0837_10901): single-stranded-DNA-specific exonuclease [K07462; EC 3.1.-.-]
* addA (HMPREF0837_11345): ATP-dependent nuclease subunit A [K16898; EC 5.6.2.4, 3.1.-.-]
* rexB (HMPREF0837_11346): ATP-dependent nuclease subunit B [K16899; EC 5.6.2.4, 3.1.-.-]
